Folate metabolism in Propionibacterium acidifaciens DSM 21887
Subsystem of AGORA2 Propionibacterium acidifaciens DSM 21887, a genome-scale metabolic model of Propionibacterium acidifaciens DSM 21887, version 2.01. It holds 18 reactions and 10 genes.
Reactions are grouped by the subsystem they have in other AGORA2 strains.

- chorismate + L-glutamine → 4-amino-4-deoxychorismate + L-glutamate in the cytoplasm. 4-amino-4-deoxychorismate synthase (EC 2.6.1.85), encoded by K336_RS0107560 or K336_RS0107560.
- ATP + Dihydropteroate + L-glutamate → ADP + 7,8-Dihydrofolate + H+ + phosphate in the cytoplasm. dihydrofolate synthase (EC 6.3.2.12), encoded by K336_RS14880 and K336_RS14880.
- 7,8-Dihydrofolate + NADP+ ⇌ Folate + NADPH in the cytoplasm. dihydrofolate reductase (EC 1.5.1.3), encoded by K336_RS15570.
- 7,8-Dihydrofolate + H+ + NADPH ⇌ NADP+ + 5,6,7,8-Tetrahydrofolate in the cytoplasm. Dihydrofolate Reductase (EC 1.5.1.3), encoded by K336_RS15570.
- ATP + L-glutamate + 5,6,7,8-Tetrahydrofolate → ADP + H+ + phosphate + Tetrahydrofolyl-[Glu](2) in the cytoplasm. TetrahydrofolateL-glutamate gamma-ligase (ADP-forming) (EC 6.3.2.17), encoded by K336_RS14880 and K336_RS14880.
- ATP + Formate + 5,6,7,8-Tetrahydrofolate → 10-Formyltetrahydrofolate + ADP + phosphate in the cytoplasm. Formate-Tetrahydrofolate Ligase (EC 6.3.2.17), encoded by K336_RS0102830.
- 10-Formyltetrahydrofolate + ATP + 4 L-glutamate → 10-formyltetrahydrofolate-[Glu](5) + ADP + 3 H2O + H+ + phosphate in the cytoplasm. Folylpolyglutamate Synthetase (10Fthf) (EC 6.3.2.17), encoded by K336_RS14880 and K336_RS14880.
- H2O + 5,10-Methenyltetrahydrofolate ⇌ 10-Formyltetrahydrofolate + H+ in the cytoplasm. Methenyltetrahydrofolate Cyclohydrolase (EC 3.5.4.9), encoded by K336_RS0102830 or (K336_RS0104950 and K336_RS0104950).
- 2-Amino-4-hydroxy-6-hydroxymethyl-7,8-dihydropteridine + 4-Aminobenzoate → Dihydropteroate + H2O in the cytoplasm. dihydropteroate synthase (EC 2.5.1.15), encoded by K336_RS0107395.
- 5-formyltetrahydrofolate(2-) + ATP → ADP + 5,10-Methenyltetrahydrofolate + phosphate in the cytoplasm. 5-Formethyltetrahydrofolate Cyclo-Ligase (EC 6.3.3.2), encoded by K336_RS0109560.
- 5,10-Methylenetetrahydrofolate + NADP+ ⇌ 5,10-Methenyltetrahydrofolate + NADPH in the cytoplasm. Methylenetetrahydrofolate Dehydrogenase (NADP) (EC 1.5.1.5), encoded by K336_RS0104950 and K336_RS0104950.
- 2-Amino-4-hydroxy-6-hydroxymethyl-7,8-dihydropteridine + ATP → 2-Amino-4-hydroxy-6-hydroxymethyl-7,8-dihydropteridine diphosphate + AMP + H+ in the cytoplasm. 2-amino-4-hydroxy-6-hydroxymethyldihydropteridine diphosphokinase (EC 2.7.6.3), encoded by K336_RS15245.
- 2-Amino-4-hydroxy-6-hydroxymethyl-7,8-dihydropteridine diphosphate + 4-Aminobenzoate → Dihydropteroate + Diphosphate in the cytoplasm. dihydropteroate synthase (EC 2.5.1.15), encoded by K336_RS0107395.
- 5-Methyltetrahydrofolate + NADP+ ⇌ 2 H+ + 5,10-Methylenetetrahydrofolate + NADPH in the cytoplasm. methylenetetrahydrofolate reductase NADPH2 (EC 1.5.1.20), encoded by K336_RS0102185.
- GTP + H2O → Formamidopyrimidine nucleoside triphosphate in the cytoplasm. GTP 7, 8-8, 9-Dihydrolase (EC 3.5.4.16), encoded by K336_RS0107390.
- Formamidopyrimidine nucleoside triphosphate + H2O → 2,5-Diaminopyrimidine nucleoside triphosphate + Formate + H+ in the cytoplasm. Formamidopyrimidine Nucleoside Triphosphate 7, 8-8, 9-Dihydrolase (EC 3.5.4.16), encoded by K336_RS0107390.
- 2,5-Diaminopyrimidine nucleoside triphosphate → 2,5-Diamino-6-(5-triphosphoryl-3,4-trihydroxy-2-oxopentyl)- amino-4-oxopyrimidine in the cytoplasm. GTP 7, 8-8, 9-Dihydrolase (EC 3.5.4.16), encoded by K336_RS0107390.
- 7,8-dihydroneopterin 3-triphosphate(4-) + H2O → 2,5-Diamino-6-(5-triphosphoryl-3,4-trihydroxy-2-oxopentyl)- amino-4-oxopyrimidine in the cytoplasm. 2-Amino-4-Hydroxy-6- (Erythro-1, 2, 3-Trihydroxypropyl) Dihydropteridine Triphosphate 7, 8-8, 9-Dihydrolase (EC 3.5.4.16), encoded by K336_RS0107390.

Genes: K336_RS0107560, K336_RS15570, K336_RS14880, K336_RS0107395, K336_RS0109560, K336_RS0102830, K336_RS15245, K336_RS0102185, K336_RS0104950, K336_RS0107390